Glucosinolate biosynthesis in Burkholderia cenocepacia AU 1054
Subsystem of AGORA2 Burkholderia cenocepacia AU 1054, a genome-scale metabolic model of Burkholderia cenocepacia AU 1054, version 2.01. It holds 6 reactions and 1 gene.

1. dihomomethionine:2-oxo-acid aminotransferase (DHMETAT)
   L-2-Amino acid + 2-Oxo-6-methylthiohexanoic acid <=> 2-Oxocarboxylate + Dihomomethionine  (cytosol)
   Genes: WP_011546002.1

2. hexahomomethionine:2-oxo-acid aminotransferase (HHMETAT)
   L-2-Amino acid + 2-Oxo-10-methylthiodecanoic acid <=> 2-Oxocarboxylate + Hexahomomethionine  (cytosol)
   Genes: WP_011546002.1

3. homomethionine:2-oxo-acid aminotransferase (HMETAT)
   2-Oxo-5-methylthiopentanoic acid + L-2-Amino acid <=> 2-Oxocarboxylate + Homomethionine  (cytosol)
   Genes: WP_011546002.1

4. pentahomomethionine:2-oxo-acid aminotransferase (PHMETAT)
   9-Methylthio-2-nonanoic acid + L-2-Amino acid <=> 2-Oxocarboxylate + Pentahomomethionine  (cytosol)
   Genes: WP_011546002.1

5. tetrahomomethionine:2-oxo-acid aminotransferase (THMAT)
   8-Methylthio-2-octanoic acid + L-2-Amino acid <=> 2-Oxocarboxylate + Tetrahomomethionine  (cytosol)
   Genes: WP_011546002.1

6. trihomomethionine:2-oxo-acid aminotransferase (THMETAT)
   2-Oxo-7-methylthioheptanoic acid + L-2-Amino acid <=> 2-Oxocarboxylate + Trihomomethionine  (cytosol)
   Genes: WP_011546002.1